Purine metabolism - Burkholderia plantarii PG1
KEGG pathway bgp00230
Organism: Burkholderia plantarii PG1 (Prokaryotes > Bacteria > Betaproteobacteria > Burkholderia)
The steps and any description are KEGG's general ones. This genome's genes are matched to them by orthology.
Class: Metabolism > Nucleotide metabolism

[De novo purine biosynthesis, PRPP + glutamine => IMP (module M00048, complete in this genome)]
Step 1: 5-Phospho-alpha-D-ribose 1-diphosphate + L-Glutamine => 5-Phosphoribosylamine. 5-Phosphoribosylamine + Diphosphate + L-Glutamate <=> L-Glutamine + 5-Phospho-alpha-D-ribose 1-diphosphate + H2O (R01072, EC 2.4.2.14). Catalysed by amidophosphoribosyltransferase: purF (BGL_2c17950).
Step 2: 5-Phosphoribosylamine => 5'-Phosphoribosylglycinamide. ATP + 5-Phosphoribosylamine + Glycine <=> ADP + Orthophosphate + 5'-Phosphoribosylglycinamide (R04144, EC 6.3.4.13). Catalysed by phosphoribosylamine---glycine ligase: purD (BGL_1c28160).
Step 3: 5'-Phosphoribosylglycinamide => 5'-Phosphoribosyl-N-formylglycinamide. 10-Formyltetrahydrofolate + 5'-Phosphoribosylglycinamide <=> Tetrahydrofolate + 5'-Phosphoribosyl-N-formylglycinamide (R04325, EC 2.1.2.2). Catalysed by phosphoribosylglycinamide formyltransferase 1: BGL_1c30170. Alternatively: Formate + ATP + 5'-Phosphoribosylglycinamide <=> ADP + Orthophosphate + 5'-Phosphoribosyl-N-formylglycinamide (R06974, EC 6.3.1.21). Catalysed by phosphoribosylglycinamide formyltransferase 2: purT (BGL_1c28460).
Step 4: 5'-Phosphoribosyl-N-formylglycinamide => 2-(Formamido)-N1-(5'-phosphoribosyl)acetamidine. ATP + 5'-Phosphoribosyl-N-formylglycinamide + L-Glutamine + H2O <=> ADP + Orthophosphate + 2-(Formamido)-N1-(5'-phosphoribosyl)acetamidine + L-Glutamate (R04463, EC 6.3.5.3). Catalysed by phosphoribosylformylglycinamidine synthase: purL (BGL_1c23330).
Step 5: 2-(Formamido)-N1-(5'-phosphoribosyl)acetamidine => Aminoimidazole ribotide. ATP + 2-(Formamido)-N1-(5'-phosphoribosyl)acetamidine <=> ADP + Orthophosphate + Aminoimidazole ribotide (R04208, EC 6.3.3.1). Catalysed by phosphoribosylformylglycinamidine cyclo-ligase: purM (BGL_1c06280).
Step 6: Aminoimidazole ribotide => 5-Carboxyamino-1-(5-phospho-D-ribosyl)imidazole. ATP + Aminoimidazole ribotide + HCO3- <=> ADP + Orthophosphate + 5-Carboxyamino-1-(5-phospho-D-ribosyl)imidazole (R07404, EC 6.3.4.18). Catalysed by 5-(carboxyamino)imidazole ribonucleotide synthase: purK (BGL_1c31170).
Step 7: 5-Carboxyamino-1-(5-phospho-D-ribosyl)imidazole <=> 1-(5-Phospho-D-ribosyl)-5-amino-4-imidazolecarboxylate (R07405, EC 5.4.99.18). Catalysed by 5-(carboxyamino)imidazole ribonucleotide mutase: purE (BGL_1c31180).
Step 8: 1-(5-Phospho-D-ribosyl)-5-amino-4-imidazolecarboxylate <=> 1-(5'-Phosphoribosyl)-5-amino-4-(N-succinocarboxamide)-imidazole. ATP + 1-(5-Phospho-D-ribosyl)-5-amino-4-imidazolecarboxylate + L-Aspartate <=> ADP + Orthophosphate + 1-(5'-Phosphoribosyl)-5-amino-4-(N-succinocarboxamide)-imidazole (R04591, EC 6.3.2.6). Catalysed by phosphoribosylaminoimidazole-succinocarboxamide synthase: purC (BGL_1c31190).
Step 9: 1-(5'-Phosphoribosyl)-5-amino-4-(N-succinocarboxamide)-imidazole <=> 1-(5'-Phosphoribosyl)-5-amino-4-imidazolecarboxamide. 1-(5'-Phosphoribosyl)-5-amino-4-(N-succinocarboxamide)-imidazole <=> Fumarate + 1-(5'-Phosphoribosyl)-5-amino-4-imidazolecarboxamide (R04559, EC 4.3.2.2). Catalysed by adenylosuccinate lyase: purB (BGL_1c05430).
Step 10: 1-(5'-Phosphoribosyl)-5-amino-4-imidazolecarboxamide => 1-(5'-Phosphoribosyl)-5-formamido-4-imidazolecarboxamide. 10-Formyltetrahydrofolate + 1-(5'-Phosphoribosyl)-5-amino-4-imidazolecarboxamide <=> Tetrahydrofolate + 1-(5'-Phosphoribosyl)-5-formamido-4-imidazolecarboxamide (R04560, EC 2.1.2.3). Catalysed by phosphoribosylaminoimidazolecarboxamide formyltransferase / IMP cyclohydrolase: purH (BGL_1c05650).
Step 11: 1-(5'-Phosphoribosyl)-5-formamido-4-imidazolecarboxamide <=> IMP. IMP + H2O <=> 1-(5'-Phosphoribosyl)-5-formamido-4-imidazolecarboxamide (R01127, EC 3.5.4.10). Catalysed by phosphoribosylaminoimidazolecarboxamide formyltransferase / IMP cyclohydrolase: purH.

[Purine degradation, xanthine => urea (module M00546, complete in this genome)]
Step 1: Xanthine => Urate. Xanthine + NAD+ + H2O <=> Urate + NADH + H+ (R02103, EC 1.17.1.4). Catalysed by xanthine dehydrogenase YagR molybdenum-binding subunit: yagR (BGL_2c25210); xanthine dehydrogenase YagS FAD-binding subunit: yagS (BGL_2c25200); xanthine dehydrogenase small subunit: xdhA (BGL_1c06930); xanthine dehydrogenase large subunit: xdhB (BGL_1c06940); xanthine dehydrogenase YagT iron-sulfur-binding subunit: yagT (BGL_2c25190).
Step 2: Urate => 5-Hydroxyisourate. Urate + NADH + H+ + Oxygen <=> 5-Hydroxyisourate + NAD+ + H2O (R09514, EC 1.14.13.113). Catalysed by FAD-dependent urate hydroxylase: BGL_2c15640.
Step 3: 5-Hydroxyisourate => 5-Hydroxy-2-oxo-4-ureido-2,5-dihydro-1H-imidazole-5-carboxylate. 5-Hydroxyisourate + H2O <=> 5-Hydroxy-2-oxo-4-ureido-2,5-dihydro-1H-imidazole-5-carboxylate (R06601, EC 3.5.2.17). Catalysed by 5-hydroxyisourate hydrolase: BGL_1c23980.
Step 4: 5-Hydroxy-2-oxo-4-ureido-2,5-dihydro-1H-imidazole-5-carboxylate => (S)-Allantoin. 5-Hydroxy-2-oxo-4-ureido-2,5-dihydro-1H-imidazole-5-carboxylate <=> (S)-Allantoin + CO2 (R06604, EC 4.1.1.97). Catalysed by 2-oxo-4-hydroxy-4-carboxy-5-ureidoimidazoline decarboxylase: BGL_1c24030.
Step 5: (S)-Allantoin <=> Allantoate. (S)-Allantoin + H2O <=> Allantoate (R02425, EC 3.5.2.5). Catalysed by allantoinase: BGL_1c24040.
Step 6: Allantoate <=> Urea. Allantoate + H2O <=> (S)-Ureidoglycolate + Urea (R02422, EC 3.5.3.4). Catalysed by allantoicase: alc1 (BGL_1c05240), alc2 (BGL_1c24020).

[Adenine ribonucleotide degradation, AMP => Urate (module M00958, complete in this genome)]
Step 1: AMP => IMP. Reaction R00181. No gene is listed for this step.
Step 2: IMP => Inosine. IMP + H2O <=> Inosine + Orthophosphate (R01126, EC 3.1.3.5). Catalysed by 5'/3'-nucleotidase: surE (BGL_1c22510).
Step 3: From the substrate of step 1: AMP => Adenosine. AMP + H2O <=> Adenosine + Orthophosphate (R00183, EC 3.1.3.5). Catalysed by 5'/3'-nucleotidase: surE.
Step 4: Adenosine => Inosine. Adenosine + H2O <=> Inosine + Ammonia (R01560, EC 3.5.4.4). Catalysed by purine-nucleoside/S-methyl-5'-thioadenosine phosphorylase / adenosine deaminase: BGL_1c22200.
Step 5: Inosine <=> Hypoxanthine. Inosine + Orthophosphate <=> Hypoxanthine + alpha-D-Ribose 1-phosphate (R01863, EC 2.4.2.1). Catalysed by purine-nucleoside/S-methyl-5'-thioadenosine phosphorylase / adenosine deaminase: BGL_1c22200.
Step 6: Hypoxanthine => Xanthine. Hypoxanthine + NAD+ + H2O <=> Xanthine + NADH + H+ (R01768, EC 1.17.1.4). Catalysed by xanthine dehydrogenase YagR molybdenum-binding subunit: yagR; xanthine dehydrogenase YagS FAD-binding subunit: yagS; xanthine dehydrogenase small subunit: xdhA; xanthine dehydrogenase large subunit: xdhB; xanthine dehydrogenase YagT iron-sulfur-binding subunit: yagT.
Step 7: Xanthine => Urate. Reaction R02103 (yagR, yagS, xdhA, xdhB, yagT), as in step 1 of module M00546.

[Guanine ribonucleotide biosynthesis, IMP => GDP,GTP (module M00050, complete in this genome)]
Step 1: IMP => Xanthosine 5'-phosphate. IMP + NAD+ + H2O <=> Xanthosine 5'-phosphate + NADH + H+ (R01130, EC 1.1.1.205). Catalysed by IMP dehydrogenase: BGL_1c24360.
Step 2: Xanthosine 5'-phosphate => GMP. ATP + Xanthosine 5'-phosphate + Ammonia <=> AMP + Diphosphate + GMP (R01230, EC 6.3.5.2). Catalysed by GMP synthase (glutamine-hydrolysing): BGL_1c00430, BGL_1c10610, BGL_1c24340. Alternatively: ATP + Xanthosine 5'-phosphate + L-Glutamine + H2O <=> AMP + Diphosphate + GMP + L-Glutamate (R01231, EC 6.3.5.2). Catalysed by GMP synthase (glutamine-hydrolysing): BGL_1c00430, BGL_1c10610, BGL_1c24340.
Step 3: GMP <=> GDP. ATP + GMP <=> ADP + GDP (R00332, EC 2.7.4.8). Catalysed by guanylate kinase: gmk (BGL_1c08630).
Step 4: GDP <=> GTP. ATP + GDP <=> ADP + GTP (R00330, EC 2.7.4.6). Catalysed by nucleoside-diphosphate kinase: ndk (BGL_1c22430).

[Adenine ribonucleotide biosynthesis, IMP => ADP,ATP (module M00049, complete in this genome)]
Step 1: IMP => N6-(1,2-Dicarboxyethyl)-AMP. GTP + IMP + L-Aspartate <=> GDP + Orthophosphate + N6-(1,2-Dicarboxyethyl)-AMP (R01135, EC 6.3.4.4). Catalysed by adenylosuccinate synthase: purA (BGL_1c22290).
Step 2: N6-(1,2-Dicarboxyethyl)-AMP => AMP. N6-(1,2-Dicarboxyethyl)-AMP <=> Fumarate + AMP (R01083, EC 4.3.2.2). Catalysed by adenylosuccinate lyase: purB.
Step 3: AMP <=> ADP. ATP + AMP <=> 2 ADP (R00127, EC 2.7.4.3). Catalysed by adenylate kinase: BGL_1c30540.
Step 4: ADP <=> ATP. ATP + NDP <=> ADP + Nucleoside triphosphate (R00331, EC 2.7.4.6). Catalysed by nucleoside-diphosphate kinase: ndk.

[Deoxyribonucleotide biosynthesis, ADP/GDP/CDP/UDP => dATP/dGTP/dCTP/dUTP (module M00053, complete in this genome)]
Step 1: ADP => dADP. dADP + Thioredoxin disulfide + H2O <=> Thioredoxin + ADP (R02017, EC 1.17.4.1). Catalysed by ribonucleoside-diphosphate reductase alpha chain: nrdA (BGL_1c04830); ribonucleoside-diphosphate reductase beta chain: nrdB (BGL_1c04840), nrdB (BGL_2c07110).
Step 2: dADP <=> dATP. ATP + dADP <=> ADP + dATP (R01137, EC 2.7.4.6). Catalysed by nucleoside-diphosphate kinase: ndk.
Step 3: New starting compound: GDP => dGDP. dGDP + Thioredoxin disulfide + H2O <=> GDP + Thioredoxin (R02019, EC 1.17.4.1). Catalysed by ribonucleoside-diphosphate reductase alpha chain: nrdA; ribonucleoside-diphosphate reductase beta chain: nrdB.
Step 4: dGDP <=> dGTP. ATP + dGDP <=> ADP + dGTP (R01857, EC 2.7.4.6). Catalysed by nucleoside-diphosphate kinase: ndk.
Step 5: New starting compound: CDP => dCDP. dCDP + Thioredoxin disulfide + H2O <=> Thioredoxin + CDP (R02024, EC 1.17.4.1). Catalysed by ribonucleoside-diphosphate reductase alpha chain: nrdA; ribonucleoside-diphosphate reductase beta chain: nrdB.
Step 6: dCDP => dCTP. ATP + dCDP <=> ADP + dCTP (R02326, EC 2.7.4.6). Catalysed by nucleoside-diphosphate kinase: ndk.
Step 7: New starting compound: UDP => dUDP. dUDP + Thioredoxin disulfide + H2O <=> Thioredoxin + UDP (R02018, EC 1.17.4.1). Catalysed by ribonucleoside-diphosphate reductase alpha chain: nrdA; ribonucleoside-diphosphate reductase beta chain: nrdB.
Step 8: dUDP => dUTP. ATP + dUDP <=> ADP + dUTP (R02331, EC 2.7.4.6). Catalysed by nucleoside-diphosphate kinase: ndk.

[Guanine ribonucleotide degradation, GMP => Urate (module M00959, complete in this genome)]
Step 1: GMP => Guanosine. GMP + H2O <=> Guanosine + Orthophosphate (R01227, EC 3.1.3.5). Catalysed by 5'/3'-nucleotidase: surE.
Step 2: Guanosine <=> Guanine. Guanosine + Orthophosphate <=> Guanine + alpha-D-Ribose 1-phosphate (R02147, EC 2.4.2.1). Catalysed by purine-nucleoside/S-methyl-5'-thioadenosine phosphorylase / adenosine deaminase: BGL_1c22200.
Step 3: Guanine => Xanthine. Guanine + H2O <=> Xanthine + Ammonia (R01676, EC 3.5.4.3). Catalysed by guanine deaminase: guaD (BGL_1c08800).
Step 4: Xanthine => Urate. Reaction R02103 (yagR, yagS, xdhA, xdhB, yagT), as in step 1 of module M00546.

[Further reactions]
D-Ribose 5-phosphate => 5-Phospho-alpha-D-ribose 1-diphosphate. ATP + D-Ribose 5-phosphate <=> AMP + 5-Phospho-alpha-D-ribose 1-diphosphate (R01049, EC 2.7.6.1). Catalysed by ribose-phosphate pyrophosphokinase: prs (BGL_1c33020).
1-(5'-Phosphoribosyl)-5-amino-4-imidazolecarboxamide <=> 5-Amino-4-imidazolecarboxyamide. 1-(5'-Phosphoribosyl)-5-amino-4-imidazolecarboxamide + Diphosphate <=> 5-Amino-4-imidazolecarboxyamide + 5-Phospho-alpha-D-ribose 1-diphosphate (R04378, EC 2.4.2.7). Catalysed by adenine phosphoribosyltransferase: BGL_1c32830.
AMP => Adenine. AMP + H2O <=> Adenine + D-Ribose 5-phosphate (R00182, EC 3.2.2.4). Catalysed by AMP nucleosidase: amn (BGL_2c21610).
Adenine => Hypoxanthine. Adenine + H2O <=> Hypoxanthine + Ammonia (R01244, EC 3.5.4.2). Catalysed by adenine deaminase: add (BGL_1c08820).
Hypoxanthine => IMP. IMP + Diphosphate <=> Hypoxanthine + 5-Phospho-alpha-D-ribose 1-diphosphate (R01132, EC 2.4.2.8). Catalysed by hypoxanthine phosphoribosyltransferase: hpt (BGL_1c04790).
dAMP <=> dADP. ATP + dAMP <=> ADP + dADP (R01547, EC 2.7.4.3). Catalysed by adenylate kinase: BGL_1c30540.
dAMP <=> Deoxyadenosine. dAMP + H2O <=> Deoxyadenosine + Orthophosphate (R02088, EC 3.1.3.5). Catalysed by 5'/3'-nucleotidase: surE.
AMP <=> Adenine. AMP + Diphosphate <=> Adenine + 5-Phospho-alpha-D-ribose 1-diphosphate (R00190, EC 2.4.2.7). Catalysed by adenine phosphoribosyltransferase: BGL_1c32830.
Adenosine <=> AMP. ATP + Adenosine <=> ADP + AMP (R00185, EC 2.7.1.20). Catalysed by adenosine kinase: BGL_1c04870.
Adenosine <=> Adenine. Adenosine + Orthophosphate <=> Adenine + alpha-D-Ribose 1-phosphate (R01561, EC 2.4.2.1). Catalysed by purine-nucleoside/S-methyl-5'-thioadenosine phosphorylase / adenosine deaminase: BGL_1c22200.
Xanthine => Xanthosine 5'-phosphate. Xanthosine 5'-phosphate + Diphosphate <=> Xanthine + 5-Phospho-alpha-D-ribose 1-diphosphate (R02142, EC 2.4.2.8). Catalysed by hypoxanthine phosphoribosyltransferase: hpt.
Xanthosine 5'-phosphate => Xanthosine. Xanthosine 5'-phosphate + H2O <=> Xanthosine + Orthophosphate (R02719, EC 3.1.3.5). Catalysed by 5'/3'-nucleotidase: surE.
(S)-Allantoin <=> (R)(-)-Allantoin (R03925, EC 5.1.99.3). Catalysed by allantoin racemase: hyuE (BGL_1c24050).
(S)-Ureidoglycolate <=> Urea + Glyoxylate. (S)-Ureidoglycolate <=> Glyoxylate + Urea (R00776, EC 4.3.2.3). Catalysed by ureidoglycolate lyase: BGL_1c05250, BGL_1c24010.
Urea => HCO3- + Ammonia. Urea + 2 H2O <=> HCO3- + 2 Ammonia (R13420, EC 3.5.1.5). Catalysed by urease subunit alpha: ureC (BGL_1c07430); urease subunit beta: ureB (BGL_1c07440); urease subunit gamma: urea (BGL_1c07450).
Oxamate => Oxalate + Ammonia. Oxamate + H2O <=> Oxalate + Ammonia (R11617, EC 3.5.1.126). Catalysed by oxamate amidohydrolase: ywrD (BGL_2c05070).
P1,P4-Bis(5'-adenosyl)tetraphosphate => ADP. P1,P4-Bis(5'-adenosyl)tetraphosphate + H2O <=> 2 ADP (R00125, EC 3.6.1.41). Catalysed by bis(5'-nucleosyl)-tetraphosphatase (symmetrical): apaH (BGL_1c07230).
3',5'-Cyclic AMP => AMP. 3',5'-Cyclic AMP + H2O <=> AMP (R00191, EC 3.1.4.53). Catalysed by 3',5'-cyclic-AMP phosphodiesterase: BGL_1c10820, BGL_2c09570.
ATP => dATP. ATP + Formate <=> dATP + CO2 + H2O (R11634, EC 1.1.98.6). Catalysed by ribonucleoside-triphosphate reductase (formate): nrdD (BGL_2c23650).
Guanine => GMP. GMP + Diphosphate <=> Guanine + 5-Phospho-alpha-D-ribose 1-diphosphate (R01229, EC 2.4.2.8). Catalysed by hypoxanthine phosphoribosyltransferase: hpt.
dGTP => dGMP. dGTP + H2O <=> dGMP + Diphosphate (R01855, EC 3.6.1.-). Catalysed by XTP/dITP diphosphohydrolase: rdgB (BGL_1c08600).
dGMP <=> Deoxyguanosine. dGMP + H2O <=> Deoxyguanosine + Orthophosphate (R01968, EC 3.1.3.5). Catalysed by 5'/3'-nucleotidase: surE.
dGMP <=> dGDP. ATP + dGMP <=> ADP + dGDP (R02090, EC 2.7.4.8). Catalysed by guanylate kinase: gmk.
N6-Succino-2-amino-2'-deoxyadenylate => dZMP. N6-Succino-2-amino-2'-deoxyadenylate <=> dZMP + Fumarate (R12851, EC 4.3.2.2). Catalysed by adenylosuccinate lyase: purB.
dZMP => dZDP. dZMP + ATP <=> dZDP + ADP (R12852, EC 2.7.4.8). Catalysed by guanylate kinase: gmk.
dZDP => dZTP. dZDP + ATP <=> dZTP + ADP (R12853, EC 2.7.4.6). Catalysed by nucleoside-diphosphate kinase: ndk.
dGTP => Deoxyguanosine. dGTP + H2O <=> Deoxyguanosine + Triphosphate (R01856, EC 3.1.5.1). Catalysed by dGTPase: BGL_1c02990.
GTP => Guanosine 3'-diphosphate 5'-triphosphate. ATP + GTP <=> AMP + Guanosine 3'-diphosphate 5'-triphosphate (R00429, EC 2.7.6.5). Catalysed by GTP pyrophosphokinase: relA (BGL_1c15670); GTP diphosphokinase / guanosine-3',5'-bis(diphosphate) 3'-diphosphatase: spoT (BGL_1c08650).
Guanosine 3'-diphosphate 5'-triphosphate <=> Guanosine 3',5'-bis(diphosphate). Guanosine 3'-diphosphate 5'-triphosphate + H2O <=> Guanosine 3',5'-bis(diphosphate) + Orthophosphate (R03409, EC 3.6.1.11, 3.6.1.40). Catalysed by exopolyphosphatase / guanosine-5'-triphosphate,3'-diphosphate pyrophosphatase: ppx (BGL_1c12460).
Guanosine 3',5'-bis(diphosphate) <=> GDP. Guanosine 3',5'-bis(diphosphate) + H2O <=> GDP + Diphosphate (R00336, EC 3.1.7.2). Catalysed by GTP diphosphokinase / guanosine-3',5'-bis(diphosphate) 3'-diphosphatase: spoT.
GTP => dGTP. GTP + Formate <=> dGTP + CO2 + H2O (R11633, EC 1.1.98.6). Catalysed by ribonucleoside-triphosphate reductase (formate): nrdD.
IDP <=> ITP. ATP + IDP <=> ADP + ITP (R00722, EC 2.7.4.6). Catalysed by nucleoside-diphosphate kinase: ndk.
ITP => IMP. ITP + H2O <=> IMP + Diphosphate (R00720, EC 3.6.1.66). Catalysed by XTP/dITP diphosphohydrolase: rdgB.
ADP-ribose => D-Ribose 5-phosphate. ADP-ribose + H2O <=> AMP + D-Ribose 5-phosphate (R01054, EC 3.6.1.13, 3.6.1.-). Catalysed by ADP-ribose diphosphatase: nudF2 (BGL_1c27590).
alpha-D-Ribose 1-phosphate <=> D-Ribose 5-phosphate (R01057, EC 5.4.2.2). Catalysed by phosphomannomutase / phosphoglucomutase: manB (BGL_1c07370).
XTP => Xanthosine 5'-phosphate. XTP + H2O <=> Xanthosine 5'-phosphate + Diphosphate (R02720, EC 3.6.1.66). Catalysed by XTP/dITP diphosphohydrolase: rdgB.
dIDP <=> dITP. ATP + dIDP <=> ADP + dITP (R03530, EC 2.7.4.6). Catalysed by nucleoside-diphosphate kinase: ndk.
dITP => 2'-Deoxyinosine 5'-phosphate. dITP + H2O <=> 2'-Deoxyinosine 5'-phosphate + Diphosphate (R03531, EC 3.6.1.66). Catalysed by XTP/dITP diphosphohydrolase: rdgB.
3'-AMP => Adenosine. 3'-AMP + H2O <=> Adenosine + Orthophosphate (R01562, EC 3.1.3.6). Catalysed by 5'/3'-nucleotidase: surE.
Guanosine 3'-phosphate => Guanosine. Guanosine 3'-phosphate + H2O <=> Guanosine + Orthophosphate (R02148, EC 3.1.3.6). Catalysed by 5'/3'-nucleotidase: surE.
Sulfate => Adenylyl sulfate. ATP + Sulfate <=> Diphosphate + Adenylyl sulfate (R00529, EC 2.7.7.4). Catalysed by sulfate adenylyltransferase subunit 1: cysN (BGL_1c29890); sulfate adenylyltransferase subunit 2: cysD (BGL_1c29900).
Adenylyl sulfate => 3'-Phosphoadenylyl sulfate. ATP + Adenylyl sulfate <=> ADP + 3'-Phosphoadenylyl sulfate (R00509, EC 2.7.1.25). Catalysed by adenylylsulfate kinase: BGL_1c26460.

[Modules complete in this genome]
De novo purine biosynthesis, PRPP + glutamine => IMP (M00048)
Adenine ribonucleotide biosynthesis, IMP => ADP,ATP (M00049)
Guanine ribonucleotide biosynthesis, IMP => GDP,GTP (M00050)
Deoxyribonucleotide biosynthesis, ADP/GDP/CDP/UDP => dATP/dGTP/dCTP/dUTP (M00053)
PRPP biosynthesis, ribose-5P => PRPP (M00005)
Purine degradation, xanthine => urea (M00546)
Guanine ribonucleotide degradation, GMP => Urate (M00959)
Adenine ribonucleotide degradation, AMP => Urate (M00958)
